# Pertussis - Variovorax sp. 38R
KEGG pathway vav05133
Organism: Variovorax sp. 38R (Prokaryotes > Bacteria > Betaproteobacteria > Variovorax)
Projected from a reference pathway through KEGG orthologs, so not all of it need apply to this organism.
Only part of this genome's gene assignments is listed here.
Class: Human Diseases > Infectious disease: bacterial

[Interactions and regulation (reference wiring, genes placed by orthology)]
  IG196_04860 [fhaB] is linked to Glycolipid (relation type not given).

[Genes]
  IG196_20325: fimbrial biogenesis outer membrane usher protein [K07347]
  IG196_24620: fimbrial biogenesis outer membrane usher protein [K07347]
  IG196_08825: TolC family outer membrane protein [K12340]
  IG196_16340: TolC family protein [K12340]
  IG196_21570: TolC family outer membrane protein [K12340]
  IG196_04860: filamentous hemagglutinin family protein [K15125]
